Phenylalanine metabolism in Fusobacterium nucleatum
Subsystem of 851.301 (emmamglass/PATHGENN), a genome-scale metabolic model of Fusobacterium nucleatum. It holds 7 reactions and 13 genes.
The model file names no subsystems; reactions are grouped by the subsystem or pathway that their identifiers have in BiGG, VMH, KEGG or MetaCyc, so a group may be only a fragment of its pathway.
Identifiers like bapi:BBC0122_000750 are KEGG genes, often of other species, which seem to stand in for this genome's matching genes.

reaction | equation | compartment | EC | gene rule | PMID
rxn01037_c: N-Benzoylglycine amidohydrolase | Hippurate + H2O <-> Glycine + Benzoate | cytosol | 3.5.1.32 | bapi:BBC0122_000750 or elr:ECO55CA74_22900 or avi:Avi_4372 | -
rxn37809_c: 3-Hydroxyadipyl-Coa Dehydrogenase | (3S)-3-Hydroxyadipyl-CoA + NAD <-> 3-Oxoadipyl-CoA + NADH + H+ | cytosol | 1.1.1.157, 1.1.1.35 | fpei:C4N17_05130 | -
rxn32389_c: 2-phenylacetamide amidohydrolase | 2-Phenylacetamide + H2O + H+ <-> PACT + NH3 | cytosol | 3.5.1.4 | vei:Veis_0353 or lagg:B0E33_10030 | -
rxn30045_c: Phenylacetate-Coa Ligase | ATP + CoA + PACT -> Phenylacetyl-CoA + PPi + AMP + 2 H+ | cytosol | 6.2.1.30 | hau:Haur_0374 or dov:DSCO28_35770 or dba:Dbac_1405 | -
rxn38254_c: Phenylalanine Transaminase | L-Glutamate + Phenylpyruvate <-> 2-Oxoglutarate + L-Phenylalanine | cytosol | 2.6.1.1, 2.6.1.5, 2.6.1.57 | fhw:RN87_08730 or fnc:HMPREF0946_00904 | -
rxn32711_c: Acetaldehyde Dehydrogenase (Acetylating) | NAD + CoA + Acetaldehyde <-> NADH + Acetyl-CoA + H+ | cytosol | 1.2.1.10 | cno:NT01CX_0488 | -
rxn33688_c: Caffeoyl-CoA O-methyltransferase | Caffeoyl-CoA + S-Adenosyl-L-methionine <-> Feruloyl-CoA + S-Adenosyl-homocysteine + H+ | cytosol | 2.1.1.104 | fnu:FN0314 | -

Genes: bapi:BBC0122_000750, elr:ECO55CA74_22900, avi:Avi_4372, fpei:C4N17_05130, vei:Veis_0353, lagg:B0E33_10030, hau:Haur_0374, dov:DSCO28_35770, dba:Dbac_1405, fhw:RN87_08730, fnc:HMPREF0946_00904, cno:NT01CX_0488, fnu:FN0314